Pathway: Biosynthesis of amino acids - Novilysobacter ciconiae
KEGG pathway lcic01230
Organism: Novilysobacter ciconiae (Prokaryotes > Bacteria > other Gammaproteobacteria > Novilysobacter)
Projected from a reference pathway through KEGG orthologs, so not all of it need apply to this organism.
Only part of this genome's gene assignments is listed here.
Class: Pathway map

This map presents a modular architecture of the biosynthesis pathways of twenty amino acids, which may be viewed as consisting of the core part and its extensions. The core part is the KEGG module for conversion of three-carbon compounds from glyceraldehyde-3P to pyruvate, together with the pathways around serine and glycine. This KEGG module is the most conserved one in the KEGG MODULE database and is found in almost all the completely sequenced genomes. The extensions are the pathways containing the reaction modules RM001, RM033, RM032, and RM002 for biosynthesis of branched-chain amino acids (left) and basic amino acids (bottom), and the pathways for biosynthesis of histidine and aromatic amino acids (top right). It is interesting to note that the so-called essential amino acids that cannot be synthesized in human and other organisms generally appear in these extensions. Furthermore, the bottom extension of basic amino acids appears to be most divergent containing multiple pathways for lysine biosynthesis and multiple gene sets for arginine biosynthesis.

[Valine/isoleucine biosynthesis, pyruvate => valine / 2-oxobutanoate => isoleucine (module M00019, complete in this genome)]
1) Pyruvate => (S)-2-Acetolactate. (S)-2-Acetolactate + CO2 <=> 2 Pyruvate (R00226, EC 2.2.1.6). Catalysed by acetolactate synthase I/II/III large subunit: INQ41_02870; acetolactate synthase II small subunit: INQ41_02865.
2) (S)-2-Acetolactate <=> 3-Hydroxy-3-methyl-2-oxobutanoic acid (R05071, EC 1.1.1.86). Catalysed by ketol-acid reductoisomerase: ilvC (INQ41_02875).
3) 3-Hydroxy-3-methyl-2-oxobutanoic acid => (R)-2,3-Dihydroxy-3-methylbutanoate. (R)-2,3-Dihydroxy-3-methylbutanoate + NADP+ <=> 3-Hydroxy-3-methyl-2-oxobutanoic acid + NADPH + H+ (R04440, EC 1.1.1.86). Catalysed by ketol-acid reductoisomerase: ilvC.
- Alternative to steps 2-3: (S)-2-Acetolactate => (R)-2,3-Dihydroxy-3-methylbutanoate. (R)-2,3-Dihydroxy-3-methylbutanoate + NADP+ <=> (S)-2-Acetolactate + NADPH + H+ (R04439, EC 1.1.1.86). Catalysed by ketol-acid reductoisomerase: ilvC.
4) (R)-2,3-Dihydroxy-3-methylbutanoate => 3-Methyl-2-oxobutanoic acid. (R)-2,3-Dihydroxy-3-methylbutanoate <=> 3-Methyl-2-oxobutanoic acid + H2O (R04441, EC 4.2.1.9). Catalysed by dihydroxy-acid dehydratase: INQ41_02880.
5) 3-Methyl-2-oxobutanoic acid <=> L-Valine. L-Valine + 2-Oxoglutarate <=> 3-Methyl-2-oxobutanoic acid + L-Glutamate (R01214, EC 2.6.1.42). Catalysed by branched-chain amino acid aminotransferase: INQ41_02860.
6) New starting compound: 2-Oxobutanoate => (S)-2-Aceto-2-hydroxybutanoate. Pyruvate + 2-Oxobutanoate <=> (S)-2-Aceto-2-hydroxybutanoate + CO2 (R08648, EC 2.2.1.6). Catalysed by acetolactate synthase I/II/III large subunit: INQ41_02870; acetolactate synthase II small subunit: INQ41_02865.
7) (S)-2-Aceto-2-hydroxybutanoate <=> (R)-3-Hydroxy-3-methyl-2-oxopentanoate (R05069, EC 1.1.1.86). Catalysed by ketol-acid reductoisomerase: ilvC.
8) (R)-3-Hydroxy-3-methyl-2-oxopentanoate => (R)-2,3-Dihydroxy-3-methylpentanoate. (R)-2,3-Dihydroxy-3-methylpentanoate + NADP+ <=> (R)-3-Hydroxy-3-methyl-2-oxopentanoate + NADPH + H+ (R05068, EC 1.1.1.86). Catalysed by ketol-acid reductoisomerase: ilvC.
9) (R)-2,3-Dihydroxy-3-methylpentanoate => (S)-3-Methyl-2-oxopentanoic acid. (R)-2,3-Dihydroxy-3-methylpentanoate <=> (S)-3-Methyl-2-oxopentanoic acid + H2O (R05070, EC 4.2.1.9). Catalysed by dihydroxy-acid dehydratase: INQ41_02880.
10) (S)-3-Methyl-2-oxopentanoic acid <=> L-Isoleucine. L-Isoleucine + 2-Oxoglutarate <=> (S)-3-Methyl-2-oxopentanoic acid + L-Glutamate (R02199, EC 2.6.1.42). Catalysed by branched-chain amino acid aminotransferase: INQ41_02860.

[Histidine biosynthesis, PRPP => histidine (module M00026, complete in this genome)]
1) 5-Phospho-alpha-D-ribose 1-diphosphate => 1-(5-Phospho-D-ribosyl)-ATP. 1-(5-Phospho-D-ribosyl)-ATP + Diphosphate <=> ATP + 5-Phospho-alpha-D-ribose 1-diphosphate (R01071, EC 2.4.2.17). Catalysed by ATP phosphoribosyltransferase: INQ41_05425.
2) 1-(5-Phospho-D-ribosyl)-ATP => Phosphoribosyl-AMP. 1-(5-Phospho-D-ribosyl)-ATP + H2O <=> Phosphoribosyl-AMP + Diphosphate (R04035, EC 3.6.1.31). Catalysed by phosphoribosyl-AMP cyclohydrolase / phosphoribosyl-ATP pyrophosphohydrolase: INQ41_05460.
3) Phosphoribosyl-AMP => 5-(5-Phospho-D-ribosylaminoformimino)-1-(5-phosphoribosyl)-imidazole-4-carboxamide. Phosphoribosyl-AMP + H2O <=> 5-(5-Phospho-D-ribosylaminoformimino)-1-(5-phosphoribosyl)-imidazole-4-carboxamide (R04037, EC 3.5.4.19). Catalysed by phosphoribosyl-AMP cyclohydrolase / phosphoribosyl-ATP pyrophosphohydrolase: INQ41_05460.
4) 5-(5-Phospho-D-ribosylaminoformimino)-1-(5-phosphoribosyl)-imidazole-4-carboxamide <=> N-(5'-Phospho-D-1'-ribulosylformimino)-5-amino-1-(5''-phospho-D-ribosyl)-4-imidazolecarboxamide (R04640, EC 5.3.1.16). Catalysed by phosphoribosylformimino-5-aminoimidazole carboxamide ribotide isomerase: hisA (INQ41_05450).
5) N-(5'-Phospho-D-1'-ribulosylformimino)-5-amino-1-(5''-phospho-D-ribosyl)-4-imidazolecarboxamide => D-erythro-1-(Imidazol-4-yl)glycerol 3-phosphate. N-(5'-Phospho-D-1'-ribulosylformimino)-5-amino-1-(5''-phospho-D-ribosyl)-4-imidazolecarboxamide + L-Glutamine <=> D-erythro-1-(Imidazol-4-yl)glycerol 3-phosphate + 1-(5'-Phosphoribosyl)-5-amino-4-imidazolecarboxamide + L-Glutamate (R04558, EC 4.3.2.10). Catalysed by imidazole glycerol-phosphate synthase subunit HisF: hisF (INQ41_05455); imidazole glycerol-phosphate synthase subunit HisH: hisH (INQ41_05445).
6) D-erythro-1-(Imidazol-4-yl)glycerol 3-phosphate => 3-(Imidazol-4-yl)-2-oxopropyl phosphate. D-erythro-1-(Imidazol-4-yl)glycerol 3-phosphate <=> 3-(Imidazol-4-yl)-2-oxopropyl phosphate + H2O (R03457, EC 4.2.1.19). Catalysed by imidazoleglycerol-phosphate dehydratase / histidinol-phosphatase: hisB (INQ41_05440).
7) 3-(Imidazol-4-yl)-2-oxopropyl phosphate => L-Histidinol phosphate. L-Histidinol phosphate + 2-Oxoglutarate <=> 3-(Imidazol-4-yl)-2-oxopropyl phosphate + L-Glutamate (R03243, EC 2.6.1.9). Catalysed by histidinol-phosphate aminotransferase: INQ41_05435.
8) L-Histidinol phosphate => L-Histidinol. L-Histidinol phosphate + H2O <=> L-Histidinol + Orthophosphate (R03013, EC 3.1.3.15). Catalysed by imidazoleglycerol-phosphate dehydratase / histidinol-phosphatase: hisB.
9) L-Histidinol => L-Histidinal. L-Histidinol + NAD+ <=> L-Histidinal + NADH + H+ (R03012, EC 1.1.1.23). Catalysed by histidinol dehydrogenase: hisD (INQ41_05430).
10) L-Histidinal => L-Histidine. L-Histidinal + H2O + NAD+ <=> L-Histidine + NADH + H+ (R01163, EC 1.1.1.23). Catalysed by histidinol dehydrogenase: hisD.

[Arginine biosynthesis, glutamate => acetylcitrulline => arginine (module M00845, complete in this genome)]
1) L-Glutamate => N-Acetyl-L-glutamate. Acetyl-CoA + L-Glutamate <=> CoA + N-Acetyl-L-glutamate (R00259, EC 2.3.1.1). Catalysed by bifunctional N-acetylglutamate synthase/kinase: INQ41_05295.
2) N-Acetyl-L-glutamate => N-Acetyl-L-glutamate 5-phosphate. ATP + N-Acetyl-L-glutamate <=> ADP + N-Acetyl-L-glutamate 5-phosphate (R02649, EC 2.7.2.8). Catalysed by bifunctional N-acetylglutamate synthase/kinase: INQ41_05295.
3) N-Acetyl-L-glutamate 5-phosphate => N-Acetyl-L-glutamate 5-semialdehyde. N-Acetyl-L-glutamate 5-semialdehyde + Orthophosphate + NADP+ <=> N-Acetyl-L-glutamate 5-phosphate + NADPH + H+ (R03443, EC 1.2.1.38). Catalysed by N-acetyl-gamma-glutamyl-phosphate reductase: INQ41_05300.
4) N-Acetyl-L-glutamate 5-semialdehyde => N-Acetylornithine. N-Acetylornithine + 2-Oxoglutarate <=> N-Acetyl-L-glutamate 5-semialdehyde + L-Glutamate (R02283, EC 2.6.1.11). Catalysed by acetylornithine/N-succinyldiaminopimelate aminotransferase: INQ41_02965.
5) N-Acetylornithine + Carbamoyl phosphate => N-Acetyl-L-citrulline. Carbamoyl phosphate + N-Acetylornithine <=> Orthophosphate + N-Acetyl-L-citrulline (R07245, EC 2.1.3.9). Catalysed by N-acetylornithine carbamoyltransferase: INQ41_05280.
6) N-Acetyl-L-citrulline => L-Citrulline. N-Acetyl-L-citrulline + H2O <=> Acetate + L-Citrulline (R09107, EC 3.5.1.16). Catalysed by acetylornithine deacetylase: INQ41_05290.
7) L-Citrulline + L-Aspartate => N-(L-Arginino)succinate. ATP + L-Citrulline + L-Aspartate <=> AMP + Diphosphate + N-(L-Arginino)succinate (R01954, EC 6.3.4.5). Catalysed by argininosuccinate synthase: INQ41_05285.
8) N-(L-Arginino)succinate => L-Arginine + Fumarate. N-(L-Arginino)succinate <=> Fumarate + L-Arginine (R01086, EC 4.3.2.1). Catalysed by argininosuccinate lyase: argH (INQ41_05305).

[Shikimate pathway, phosphoenolpyruvate + erythrose-4P => chorismate (module M00022, complete in this genome)]
1) Phosphoenolpyruvate + D-Erythrose 4-phosphate => 2-Dehydro-3-deoxy-D-arabino-heptonate 7-phosphate. Phosphoenolpyruvate + D-Erythrose 4-phosphate + H2O <=> 2-Dehydro-3-deoxy-D-arabino-heptonate 7-phosphate + Orthophosphate (R01826, EC 2.5.1.54). Catalysed by 3-deoxy-7-phosphoheptulonate synthase: INQ41_02625.
2) 2-Dehydro-3-deoxy-D-arabino-heptonate 7-phosphate => 3-Dehydroquinate. 2-Dehydro-3-deoxy-D-arabino-heptonate 7-phosphate <=> 3-Dehydroquinate + Orthophosphate (R03083, EC 4.2.3.4). Catalysed by 3-dehydroquinate synthase: INQ41_10290.
3) 3-Dehydroquinate => 3-Dehydroshikimate. 3-Dehydroquinate <=> 3-Dehydroshikimate + H2O (R03084, EC 4.2.1.10). Catalysed by 3-dehydroquinate dehydratase II: aroQ (INQ41_01870).
4) 3-Dehydroshikimate => Shikimate. Shikimate + NADP+ <=> 3-Dehydroshikimate + NADPH + H+ (R02413, EC 1.1.1.25). Catalysed by shikimate dehydrogenase: aroE (INQ41_00555).
5) Shikimate => Shikimate 3-phosphate. ATP + Shikimate <=> ADP + Shikimate 3-phosphate (R02412, EC 2.7.1.71). Catalysed by shikimate kinase: INQ41_10285.
6) Shikimate 3-phosphate => 5-O-(1-Carboxyvinyl)-3-phosphoshikimate. Phosphoenolpyruvate + Shikimate 3-phosphate <=> Orthophosphate + 5-O-(1-Carboxyvinyl)-3-phosphoshikimate (R03460, EC 2.5.1.19). Catalysed by 3-phosphoshikimate 1-carboxyvinyltransferase: aroA (INQ41_08115).
7) 5-O-(1-Carboxyvinyl)-3-phosphoshikimate => Chorismate. 5-O-(1-Carboxyvinyl)-3-phosphoshikimate <=> Chorismate + Orthophosphate (R01714, EC 4.2.3.5). Catalysed by chorismate synthase: INQ41_08545.

[Tryptophan biosynthesis, chorismate => tryptophan (module M00023, complete in this genome)]
1) Chorismate => Anthranilate. Chorismate + Ammonia <=> Anthranilate + Pyruvate + H2O (R00985, EC 4.1.3.27). Catalysed by anthranilate synthase component I: INQ41_11230; anthranilate synthase component II: INQ41_11225. Alternatively: Chorismate + L-Glutamine <=> Anthranilate + Pyruvate + L-Glutamate (R00986, EC 4.1.3.27). Catalysed by anthranilate synthase component I: INQ41_11230; anthranilate synthase component II: INQ41_11225.
2) Anthranilate => N-(5-Phospho-D-ribosyl)anthranilate. N-(5-Phospho-D-ribosyl)anthranilate + Diphosphate <=> Anthranilate + 5-Phospho-alpha-D-ribose 1-diphosphate (R01073, EC 2.4.2.18). Catalysed by anthranilate phosphoribosyltransferase: trpD (INQ41_11220).
3) N-(5-Phospho-D-ribosyl)anthranilate <=> 1-(2-Carboxyphenylamino)-1-deoxy-D-ribulose 5-phosphate (R03509, EC 5.3.1.24). Catalysed by phosphoribosylanthranilate isomerase: INQ41_08530.
4) 1-(2-Carboxyphenylamino)-1-deoxy-D-ribulose 5-phosphate => Indoleglycerol phosphate. 1-(2-Carboxyphenylamino)-1-deoxy-D-ribulose 5-phosphate <=> Indoleglycerol phosphate + CO2 + H2O (R03508, EC 4.1.1.48). Catalysed by indole-3-glycerol phosphate synthase: trpC (INQ41_11215).
5) Indoleglycerol phosphate => L-Tryptophan. L-Serine + Indoleglycerol phosphate <=> L-Tryptophan + D-Glyceraldehyde 3-phosphate + H2O (R02722, EC 4.2.1.20). Catalysed by tryptophan synthase alpha chain: INQ41_08520; tryptophan synthase beta chain: trpB (INQ41_08525).

[Glycolysis, core module involving three-carbon compounds (module M00002, complete in this genome)]
1) Glycerone phosphate <=> D-Glyceraldehyde 3-phosphate. D-Glyceraldehyde 3-phosphate <=> Glycerone phosphate (R01015, EC 5.3.1.1). Catalysed by triosephosphate isomerase (TIM): INQ41_08500.
2) D-Glyceraldehyde 3-phosphate <=> 3-Phospho-D-glyceroyl phosphate. D-Glyceraldehyde 3-phosphate + Orthophosphate + NAD+ <=> 3-Phospho-D-glyceroyl phosphate + NADH + H+ (R01061, EC 1.2.1.12). Catalysed by glyceraldehyde 3-phosphate dehydrogenase (phosphorylating): gap (INQ41_03250).
3) 3-Phospho-D-glyceroyl phosphate <=> 3-Phospho-D-glycerate. ATP + 3-Phospho-D-glycerate <=> ADP + 3-Phospho-D-glyceroyl phosphate (R01512, EC 2.7.2.3). Catalysed by phosphoglycerate kinase: INQ41_03285.
4) 3-Phospho-D-glycerate <=> 2-Phospho-D-glycerate. 2-Phospho-D-glycerate <=> 3-Phospho-D-glycerate (R01518, EC 5.4.2.12). Catalysed by 2,3-bisphosphoglycerate-independent phosphoglycerate mutase: INQ41_00905.
5) 2-Phospho-D-glycerate <=> Phosphoenolpyruvate. 2-Phospho-D-glycerate <=> Phosphoenolpyruvate + H2O (R00658, EC 4.2.1.11). Catalysed by enolase 1/2/3: eno (INQ41_03965).
6) Phosphoenolpyruvate => Pyruvate. ATP + Pyruvate <=> ADP + Phosphoenolpyruvate (R00200, EC 2.7.1.40). Catalysed by pyruvate kinase: pyk (INQ41_03290).

[Pentose phosphate pathway, non-oxidative phase, fructose-6P => ribose-5P (module M00007, complete in this genome)]
1) D-Fructose 6-phosphate + D-Glyceraldehyde 3-phosphate <=> D-Erythrose 4-phosphate + D-Xylulose 5-phosphate (R01067, EC 2.2.1.1). Catalysed by transketolase: tkt (INQ41_03205), tkt (INQ41_07140).
2) D-Erythrose 4-phosphate + D-Fructose 6-phosphate <=> Sedoheptulose 7-phosphate + D-Glyceraldehyde 3-phosphate. Sedoheptulose 7-phosphate + D-Glyceraldehyde 3-phosphate <=> D-Erythrose 4-phosphate + D-Fructose 6-phosphate (R08575, EC 2.2.1.2). Catalysed by transaldolase: tal (INQ41_07155).
3) Sedoheptulose 7-phosphate + D-Glyceraldehyde 3-phosphate <=> D-Ribose 5-phosphate + D-Xylulose 5-phosphate (R01641, EC 2.2.1.1). Catalysed by transketolase: tkt.
4) D-Xylulose 5-phosphate <=> D-Ribulose 5-phosphate. D-Ribulose 5-phosphate <=> D-Xylulose 5-phosphate (R01529, EC 5.1.3.1). Catalysed by ribulose-phosphate 3-epimerase: INQ41_01725.
5) D-Ribulose 5-phosphate <=> D-Ribose 5-phosphate. D-Ribose 5-phosphate <=> D-Ribulose 5-phosphate (R01056, EC 5.3.1.6). Catalysed by ribose 5-phosphate isomerase A: rpiA (INQ41_03010).

[Citrate cycle, first carbon oxidation, oxaloacetate => 2-oxoglutarate (module M00010, complete in this genome)]
1) Oxaloacetate + Acetyl-CoA => Citrate. Citrate + CoA <=> Acetyl-CoA + H2O + Oxaloacetate (R00351, EC 2.3.3.1, 2.3.3.5). Catalysed by citrate synthase: INQ41_03130; 2-methylcitrate synthase: prpC (INQ41_02650).
2) Citrate => Isocitrate. Citrate <=> cis-Aconitate + H2O (R01325, EC 4.2.1.3). Catalysed by aconitate hydratase: acnA (INQ41_06575). Then: Isocitrate <=> cis-Aconitate + H2O (R01900, EC 4.2.1.3). Catalysed by aconitate hydratase: acnA. Alternatively: Citrate <=> Isocitrate (R01324, EC 4.2.1.3). Catalysed by aconitate hydratase: acnA.
3) Isocitrate => 2-Oxoglutarate. Isocitrate + NADP+ <=> Oxalosuccinate + NADPH + H+ (R01899, EC 1.1.1.42). Catalysed by isocitrate dehydrogenase: INQ41_13070. Then: Oxalosuccinate <=> 2-Oxoglutarate + CO2 (R00268, EC 1.1.1.42). Catalysed by isocitrate dehydrogenase: INQ41_13070. Alternatively: Isocitrate + NADP+ <=> 2-Oxoglutarate + CO2 + NADPH + H+ (R00267, EC 1.1.1.42). Catalysed by isocitrate dehydrogenase: INQ41_13070. Alternatively: Isocitrate + NAD+ <=> 2-Oxoglutarate + CO2 + NADH + H+ (R00709, EC 1.1.1.41). Catalysed by isocitrate dehydrogenase (NAD+): INQ41_09950.

[Phenylalanine biosynthesis, chorismate => phenylpyruvate => phenylalanine (module M00024, complete in this genome)]
1) Chorismate <=> Prephenate (R01715, EC 5.4.99.5). Catalysed by chorismate mutase / prephenate dehydratase: pheA (INQ41_08120).
2) Prephenate => Phenylpyruvate. Prephenate <=> Phenylpyruvate + H2O + CO2 (R01373, EC 4.2.1.51). Catalysed by chorismate mutase / prephenate dehydratase: pheA.
3) Phenylpyruvate => L-Phenylalanine. L-Phenylalanine + 2-Oxoglutarate <=> Phenylpyruvate + L-Glutamate (R00694, EC 2.6.1.1, 2.6.1.57, 2.6.1.9). Catalysed by aspartate aminotransferase: INQ41_02640; histidinol-phosphate aminotransferase: INQ41_05435; aromatic-amino-acid transaminase: INQ41_08165.

[Proline biosynthesis, glutamate => proline (module M00015, complete in this genome)]
1) L-Glutamate => L-Glutamyl 5-phosphate. ATP + L-Glutamate <=> ADP + L-Glutamyl 5-phosphate (R00239, EC 2.7.2.11). Catalysed by glutamate 5-kinase: proB (INQ41_05320).
2) L-Glutamyl 5-phosphate => L-Glutamate 5-semialdehyde. L-Glutamate 5-semialdehyde + Orthophosphate + NADP+ <=> L-Glutamyl 5-phosphate + NADPH + H+ (R03313, EC 1.2.1.41). Catalysed by glutamate-5-semialdehyde dehydrogenase: INQ41_05325.
3) L-Glutamate 5-semialdehyde => (S)-1-Pyrroline-5-carboxylate. L-Glutamate 5-semialdehyde <=> (S)-1-Pyrroline-5-carboxylate + H2O (R03314). Non-enzymatic.
4) (S)-1-Pyrroline-5-carboxylate => L-Proline. L-Proline + NADP+ <=> (S)-1-Pyrroline-5-carboxylate + NADPH + H+ (R01251, EC 1.5.1.2). Catalysed by pyrroline-5-carboxylate reductase: INQ41_10260.

[Cysteine biosynthesis, serine => cysteine (module M00021, complete in this genome)]
1) L-Serine => O-Acetyl-L-serine. L-Serine + Acetyl-CoA <=> O-Acetyl-L-serine + CoA (R00586, EC 2.3.1.30). Catalysed by serine O-acetyltransferase: INQ41_08870.
2) O-Acetyl-L-serine + Hydrogen sulfide => L-Cysteine. O-Acetyl-L-serine + Hydrogen sulfide <=> L-Cysteine + Acetate (R00897, EC 2.5.1.47). Catalysed by cysteine synthase: INQ41_00485, cysK (INQ41_03300), INQ41_11285.

[Cysteine biosynthesis, homocysteine + serine => cysteine (module M00338, complete in this genome)]
1) L-Serine + L-Homocysteine => L-Cystathionine. L-Serine + L-Homocysteine <=> L-Cystathionine + H2O (R01290, EC 4.2.1.22). Catalysed by cystathionine beta-synthase: INQ41_11140.
2) L-Cystathionine => L-Cysteine. L-Cystathionine + H2O <=> L-Cysteine + Ammonia + 2-Oxobutanoate (R01001, EC 4.4.1.1). Catalysed by cystathionine gamma-lyase: INQ41_11135.

[Lysine biosynthesis, succinyl-DAP pathway, aspartate => lysine (module M00016, partly present)]
1) L-Aspartate => 4-Phospho-L-aspartate. ATP + L-Aspartate <=> ADP + 4-Phospho-L-aspartate (R00480, EC 2.7.2.4). Catalysed by bifunctional aspartokinase / homoserine dehydrogenase 1: thrA (INQ41_02835); bifunctional diaminopimelate decarboxylase / aspartate kinase: INQ41_04405.
2) 4-Phospho-L-aspartate => L-Aspartate 4-semialdehyde. Reaction R02291.
3) L-Aspartate 4-semialdehyde => (2S,4S)-4-Hydroxy-2,3,4,5-tetrahydrodipicolinate. L-Aspartate 4-semialdehyde + Pyruvate <=> (2S,4S)-4-Hydroxy-2,3,4,5-tetrahydrodipicolinate + H2O (R10147, EC 4.3.3.7). Catalysed by 4-hydroxy-tetrahydrodipicolinate synthase: INQ41_08775.
4) (2S,4S)-4-Hydroxy-2,3,4,5-tetrahydrodipicolinate => 2,3,4,5-Tetrahydrodipicolinate. 2,3,4,5-Tetrahydrodipicolinate + NAD+ + H2O <=> (2S,4S)-4-Hydroxy-2,3,4,5-tetrahydrodipicolinate + NADH + H+ (R04198, EC 1.17.1.8). Catalysed by 4-hydroxy-tetrahydrodipicolinate reductase: INQ41_07645. Alternatively: 2,3,4,5-Tetrahydrodipicolinate + NADP+ + H2O <=> (2S,4S)-4-Hydroxy-2,3,4,5-tetrahydrodipicolinate + NADPH + H+ (R04199, EC 1.17.1.8). Catalysed by 4-hydroxy-tetrahydrodipicolinate reductase: INQ41_07645.
5) 2,3,4,5-Tetrahydrodipicolinate => N-Succinyl-2-L-amino-6-oxoheptanedioate. Succinyl-CoA + 2,3,4,5-Tetrahydrodipicolinate + H2O <=> CoA + N-Succinyl-2-L-amino-6-oxoheptanedioate (R04365, EC 2.3.1.117). Catalysed by 2,3,4,5-tetrahydropyridine-2,6-dicarboxylate N-succinyltransferase: dapD (INQ41_09295).
6) N-Succinyl-2-L-amino-6-oxoheptanedioate => N-Succinyl-LL-2,6-diaminoheptanedioate. N-Succinyl-LL-2,6-diaminoheptanedioate + 2-Oxoglutarate <=> N-Succinyl-2-L-amino-6-oxoheptanedioate + L-Glutamate (R04475, EC 2.6.1.17). Catalysed by acetylornithine/N-succinyldiaminopimelate aminotransferase: INQ41_02965.
7) N-Succinyl-LL-2,6-diaminoheptanedioate => LL-2,6-Diaminoheptanedioate. N-Succinyl-LL-2,6-diaminoheptanedioate + H2O <=> Succinate + LL-2,6-Diaminoheptanedioate (R02734, EC 3.5.1.18). Catalysed by succinyl-diaminopimelate desuccinylase: dapE (INQ41_09285).
8) LL-2,6-Diaminoheptanedioate <=> meso-2,6-Diaminoheptanedioate (R02735, EC 5.1.1.7). Catalysed by diaminopimelate epimerase: INQ41_12160.
9) meso-2,6-Diaminoheptanedioate => L-Lysine. meso-2,6-Diaminoheptanedioate <=> L-Lysine + CO2 (R00451, EC 4.1.1.20). Catalysed by bifunctional diaminopimelate decarboxylase / aspartate kinase: INQ41_04405.

[Methionine biosynthesis, aspartate => homoserine => methionine (module M00017, partly present)]
1) L-Aspartate => 4-Phospho-L-aspartate. Reaction R00480 (thrA, INQ41_04405), as in step 1 of module M00016.
2) 4-Phospho-L-aspartate => L-Aspartate 4-semialdehyde. Reaction R02291.
3) L-Aspartate 4-semialdehyde => L-Homoserine. L-Homoserine + NAD+ <=> L-Aspartate 4-semialdehyde + NADH + H+ (R01773, EC 1.1.1.3). Catalysed by homoserine dehydrogenase: INQ41_10350; bifunctional aspartokinase / homoserine dehydrogenase 1: thrA. Alternatively: L-Homoserine + NADP+ <=> L-Aspartate 4-semialdehyde + NADPH + H+ (R01775, EC 1.1.1.3). Catalysed by homoserine dehydrogenase: INQ41_10350; bifunctional aspartokinase / homoserine dehydrogenase 1: thrA.
4) L-Homoserine => O-Succinyl-L-homoserine. Succinyl-CoA + L-Homoserine <=> CoA + O-Succinyl-L-homoserine (R01777, EC 2.3.1.46). Catalysed by homoserine O-acetyltransferase/O-succinyltransferase: INQ41_06225, INQ41_10360.
5) O-Succinyl-L-homoserine => L-Cystathionine. O-Succinyl-L-homoserine + L-Cysteine <=> L-Cystathionine + Succinate (R03260, EC 2.5.1.48). Catalysed by cystathionine gamma-synthase: metB (INQ41_10355).
6) From the product of step 3: L-Homoserine => O-Phospho-L-homoserine. ATP + L-Homoserine <=> ADP + O-Phospho-L-homoserine (R01771, EC 2.7.1.39). Catalysed by homoserine kinase: INQ41_02830.
7) O-Phospho-L-homoserine => L-Cystathionine. Reaction R13363.
8) L-Cystathionine => L-Homocysteine. Reaction R01286.
9) L-Homocysteine => L-Methionine. 5-Methyltetrahydrofolate + L-Homocysteine <=> Tetrahydrofolate + L-Methionine (R00946, EC 2.1.1.13). Catalysed by 5-methyltetrahydrofolate--homocysteine methyltransferase: metH (INQ41_07910).

[Isoleucine biosynthesis, pyruvate => 2-oxobutanoate (module M00535, partly present)]
1) Pyruvate => (R)-2-Methylmalate. Reaction R07399.
2) (R)-2-Methylmalate => 2-Methylmaleate. (R)-2-Methylmalate <=> 2-Methylmaleate + H2O (R03896, EC 4.2.1.35). Catalysed by 3-isopropylmalate/(R)-2-methylmalate dehydratase large subunit: INQ41_12860; 3-isopropylmalate/(R)-2-methylmalate dehydratase small subunit: leuD (INQ41_02845), INQ41_12865.
3) 2-Methylmaleate => D-erythro-3-Methylmalate. 2-Methylmaleate + H2O <=> D-erythro-3-Methylmalate (R03898, EC 4.2.1.35). Catalysed by 3-isopropylmalate/(R)-2-methylmalate dehydratase large subunit: INQ41_12860; 3-isopropylmalate/(R)-2-methylmalate dehydratase small subunit: leuD, INQ41_12865.
4) D-erythro-3-Methylmalate => 2-Oxobutanoate. 2-Oxobutanoate + CO2 + NADH + H+ <=> D-erythro-3-Methylmalate + NAD+ (R00994, EC 1.1.1.85). Catalysed by 3-isopropylmalate dehydrogenase: leuB (INQ41_02840).

[Serine biosynthesis, glycerate-3P => serine (module M00020, partly present)]
1) 3-Phospho-D-glycerate <=> 3-Phosphonooxypyruvate. 3-Phospho-D-glycerate + NAD+ <=> 3-Phosphonooxypyruvate + NADH + H+ (R01513, EC 1.1.1.95). Catalysed by D-3-phosphoglycerate dehydrogenase / 2-oxoglutarate reductase: serA (INQ41_05505).
2) 3-Phosphonooxypyruvate <=> O-Phospho-L-serine. O-Phospho-L-serine + 2-Oxoglutarate <=> 3-Phosphonooxypyruvate + L-Glutamate (R04173, EC 2.6.1.52). Catalysed by phosphoserine aminotransferase: serC (INQ41_08125).
3) O-Phospho-L-serine => L-Serine. Reaction R00582.

[Further reactions]
- L-Threonine => 2-Oxobutanoate. L-Threonine <=> 2-Oxobutanoate + Ammonia (R00996, EC 4.3.1.19). Catalysed by threonine dehydratase: INQ41_02855, INQ41_12590.
- L-Methionine => S-Adenosyl-L-methionine. Orthophosphate + Diphosphate + S-Adenosyl-L-methionine <=> ATP + L-Methionine + H2O (R00177, EC 2.5.1.6). Catalysed by S-adenosylmethionine synthetase: INQ41_12295.
- N-Acetylornithine => L-Ornithine. N-Acetylornithine + H2O <=> Acetate + L-Ornithine (R00669, EC 3.5.1.16). Catalysed by acetylornithine deacetylase: INQ41_05290.
- L-Arginine => L-Ornithine + Urea. L-Arginine + H2O <=> L-Ornithine + Urea (R00551, EC 3.5.3.1). Catalysed by arginase: rocF (INQ41_01590).
- O-Phospho-L-homoserine => L-Threonine. O-Phospho-L-homoserine + H2O <=> L-Threonine + Orthophosphate (R01466, EC 4.2.3.1). Catalysed by threonine synthase: thrC (INQ41_02825).
- D-Fructose 6-phosphate <=> D-Fructose 1,6-bisphosphate. ATP + D-Fructose 6-phosphate <=> ADP + D-Fructose 1,6-bisphosphate (R00756, EC 2.7.1.11). Catalysed by ATP-dependent phosphofructokinase / diphosphate-dependent phosphofructokinase: INQ41_02920.
- D-Fructose 1,6-bisphosphate <=> D-Glyceraldehyde 3-phosphate. D-Fructose 1,6-bisphosphate <=> Glycerone phosphate + D-Glyceraldehyde 3-phosphate (R01068, EC 4.1.2.13). Catalysed by fructose-bisphosphate aldolase, class I: INQ41_03295.
- 3-(4-Hydroxyphenyl)pyruvate => L-Tyrosine. L-Tyrosine + 2-Oxoglutarate <=> 3-(4-Hydroxyphenyl)pyruvate + L-Glutamate (R00734, EC 2.6.1.1, 2.6.1.57, 2.6.1.9). Catalysed by aspartate aminotransferase: INQ41_02640; histidinol-phosphate aminotransferase: INQ41_05435; aromatic-amino-acid transaminase: INQ41_08165.
- Prephenate => L-Arogenate. Oxaloacetate + L-Arogenate <=> L-Aspartate + Prephenate (R01731, EC 2.6.1.57). Catalysed by aromatic-amino-acid transaminase: INQ41_08165.
- L-Arogenate => L-Phenylalanine. L-Arogenate <=> L-Phenylalanine + H2O + CO2 (R00691, EC 4.2.1.51). Catalysed by chorismate mutase / prephenate dehydratase: pheA.
- D-Ribose 5-phosphate => 5-Phospho-alpha-D-ribose 1-diphosphate. ATP + D-Ribose 5-phosphate <=> AMP + 5-Phospho-alpha-D-ribose 1-diphosphate (R01049, EC 2.7.6.1). Catalysed by ribose-phosphate pyrophosphokinase: INQ41_02380, INQ41_06760.
- alpha-Isopropylmalate => (2R,3S)-3-Isopropylmalate. (2R,3S)-3-Isopropylmalate <=> alpha-Isopropylmalate (R10170, EC 4.2.1.33). Catalysed by 3-isopropylmalate/(R)-2-methylmalate dehydratase large subunit: INQ41_12860; 3-isopropylmalate/(R)-2-methylmalate dehydratase small subunit: leuD, INQ41_12865.
- (2R,3S)-3-Isopropylmalate => 4-Methyl-2-oxopentanoate. (2R,3S)-3-Isopropylmalate + NAD+ <=> 4-Methyl-2-oxopentanoate + CO2 + NADH + H+ (R10052, EC 1.1.1.85). Catalysed by 3-isopropylmalate dehydrogenase: leuB.
- L-Aspartate <=> Oxaloacetate. L-Aspartate + 2-Oxoglutarate <=> Oxaloacetate + L-Glutamate (R00355, EC 2.6.1.1). Catalysed by aspartate aminotransferase: INQ41_02640.
- L-Aspartate => L-Asparagine. ATP + L-Aspartate + L-Glutamine + H2O <=> AMP + Diphosphate + L-Asparagine + L-Glutamate (R00578, EC 6.3.5.4). Catalysed by asparagine synthase (glutamine-hydrolysing): asnB (INQ41_01105), asnB (INQ41_09265).
- L-Glutamate => L-Glutamine. ATP + L-Glutamate + Ammonia <=> ADP + Orthophosphate + L-Glutamine (R00253, EC 6.3.1.2). Catalysed by glutamine synthetase: glnA (INQ41_00400).
- Glycine <=> L-Serine. 5,10-Methylenetetrahydrofolate + Glycine + H2O <=> Tetrahydrofolate + L-Serine (R00945, EC 2.1.2.1). Catalysed by glycine hydroxymethyltransferase: INQ41_02245.
- L-Serine => Pyruvate. L-Serine <=> Pyruvate + Ammonia (R00220, EC 4.3.1.17, 4.3.1.19). Catalysed by L-serine dehydratase: INQ41_10345; threonine dehydratase: INQ41_02855, INQ41_12590.
- 2-Oxoglutarate <=> L-Glutamate. L-Alanine + 2-Oxoglutarate <=> Pyruvate + L-Glutamate (R00258, EC 2.6.1.2). Catalysed by alanine-synthesizing transaminase: INQ41_11610.
- (S)-1-Pyrroline-5-carboxylate => L-Proline. L-Proline + NAD+ <=> (S)-1-Pyrroline-5-carboxylate + NADH + H+ (R01248, EC 1.5.1.2). Catalysed by pyrroline-5-carboxylate reductase: INQ41_10260.
- O-Phospho-L-serine => L-Cysteine. O-Phospho-L-serine + Hydrogen sulfide <=> L-Cysteine + Orthophosphate (R07274, EC 2.5.1.47). Catalysed by cysteine synthase: INQ41_00485, cysK, INQ41_11285.
- L-Phenylalanine => L-Tyrosine. Tetrahydrobiopterin + L-Phenylalanine + Oxygen <=> Dihydrobiopterin + L-Tyrosine + H2O (R01795, EC 1.14.16.1). Catalysed by phenylalanine-4-hydroxylase: INQ41_00130.
- L-Histidinol => L-Histidine. L-Histidinol + 2 NAD+ + H2O <=> L-Histidine + 2 NADH + 2 H+ (R01158, EC 1.1.1.23). Catalysed by histidinol dehydrogenase: hisD.
- L-Leucine <=> 4-Methyl-2-oxopentanoate. L-Leucine + 2-Oxoglutarate <=> 4-Methyl-2-oxopentanoate + L-Glutamate (R01090, EC 2.6.1.42). Catalysed by branched-chain amino acid aminotransferase: INQ41_02860.

[Modules complete in this genome]
- Valine/isoleucine biosynthesis, pyruvate => valine / 2-oxobutanoate => isoleucine (M00019)
- Cysteine biosynthesis, serine => cysteine (M00021)
- Shikimate pathway, phosphoenolpyruvate + erythrose-4P => chorismate (M00022)
- Tryptophan biosynthesis, chorismate => tryptophan (M00023)
- Phenylalanine biosynthesis, chorismate => phenylpyruvate => phenylalanine (M00024)
- Histidine biosynthesis, PRPP => histidine (M00026)
- Ornithine biosynthesis, glutamate => ornithine (M00028)
- Cysteine biosynthesis, homocysteine + serine => cysteine (M00338)
- Citrate cycle, first carbon oxidation, oxaloacetate => 2-oxoglutarate (M00010)
- Glycolysis, core module involving three-carbon compounds (M00002)
- PRPP biosynthesis, ribose-5P => PRPP (M00005)
- Pentose phosphate pathway, non-oxidative phase, fructose-6P => ribose-5P (M00007)
- Proline biosynthesis, glutamate => proline (M00015)
- Isoleucine biosynthesis, threonine => 2-oxobutanoate => isoleucine (M00570)
- Arginine biosynthesis, glutamate => acetylcitrulline => arginine (M00845)
